One subsystem of Path2Models BMID000000141379, a genome-scale metabolic model of Vibrio vulnificus (strain CMCP6): 26 reactions and 42 genes.
The model assigns no subsystems; reactions are grouped by the KEGG pathway of their KEGG reaction, so a group may be only a fragment of its pathway. Arrows are two-way because the pipeline did not curate directions.

1. oxalosuccinate carboxy-lyase (2-oxoglutarate-forming), EC 1.1.1.41, 1.1.1.42, 4.1.1.-
   H(+) + oxalatosuccinate(3-) <=> CO(2) + 2-oxoglutarate  (intracellular)
   Genes: VV1_2118 or MetaCyc_GIYM_1883_MONOMER

2. R00621, EC 1.2.4.2
   2 H(+) + 2-oxoglutarate + Thiamine diphosphate <=> CO(2) + 3-Carboxy-1-hydroxypropyl-ThPP  (intracellular)
   Genes: VV1_0157 or VV1_0156 or VV1_1632

3. R03316, EC 1.2.4.2
   [Dihydrolipoyllysine-residue succinyltransferase] S-succinyldihydrolipoyllysine + Thiamine diphosphate <=> 3-Carboxy-1-hydroxypropyl-ThPP + Enzyme N6-(lipoyl)lysine  (intracellular)
   Genes: VV1_0157 or VV1_0156 or VV1_1632

4. R03270, EC 1.2.4.1
   H(+) + [Dihydrolipoyllysine-residue acetyltransferase] S-acetyldihydrolipoyllysine + Thiamine diphosphate <=> 2-Hydroxyethyl-ThPP + Enzyme N6-(lipoyl)lysine  (intracellular)
   Genes: VV1_1630 or VV2_0469 or VV2_0470 or VV1_1631 or VV1_1632 or VV2_0471

5. pyruvate:thiamin diphosphate acetaldehydetransferase (decarboxylating), EC 1.2.4.1, 2.2.1.6, 4.1.1.1
   H(+) + H(+) + pyruvate + Thiamine diphosphate <=> CO(2) + 2-Hydroxyethyl-ThPP  (intracellular)
   Genes: VV1_1630 or VV2_0469 or VV2_0470 or VV1_0647 or VV1_0648 or VV1_1031 or VV1_1032 or VV1_1631 or VV1_1632 or VV2_0471 or MetaCyc_GIYM_3325_MONOMER or MetaCyc_GIYM_1437_MONOMER

6. ATP:oxaloacetate carboxy-lyase (transphosphorylating;phosphoenolpyruvate-forming), EC 4.1.1.49
   CO(2) + ADP + phosphoenolpyruvate <=> ATP + oxaloacetate  (intracellular)
   Genes: VV1_0881 or VV1_1369 or MetaCyc_GIYM_828_MONOMER

7. acetyl-CoA:oxaloacetate C-acetyltransferase (thioester-hydrolysing), EC 2.3.3.1, 2.3.3.3, 4.1.3.7
   H2O + acetyl-CoA(4-) + oxaloacetate <=> H(+) + CoA + citrate  (intracellular)
   Genes: VV1_0162 or MetaCyc_GIYM_152_MONOMER

8. citrate hydro-lyase (cis-aconitate-forming), EC 4.2.1.3, 4.2.1.4
   H2O + cis-aconitate(3-) <=> citrate  (intracellular)
   Genes: VV1_1653 or VV1_2730 or MetaCyc_GIYM_1456_MONOMER

9. acetyl-CoA:oxaloacetate C-acetyltransferase [(pro-S)-carboxymethyl-forming, ADP-phosphorylating], EC 2.3.3.8, 4.1.3.6
   CoA + citrate + ATP <=> acetyl-CoA(4-) + oxaloacetate + ADP + phosphate  (intracellular)
   Genes: VV1_0162

10. acetyl-CoA:enzyme N6-(dihydrolipoyl)lysine S-acetyltransferase, EC 2.3.1.12
   dihydrolipoylprotein + acetyl-CoA(4-) <=> CoA + [Dihydrolipoyllysine-residue acetyltransferase] S-acetyldihydrolipoyllysine  (intracellular)
   Genes: VV1_1631 or VV2_0471 or VV1_1630 or VV1_1632 or VV2_0469 or VV2_0470

11. pyruvate:ferredoxin 2-oxidoreductase (CoA-acetylating), EC 1.2.7.-, 1.2.7.1
   H(+) + CO(2) + reduced ferredoxin + acetyl-CoA(4-) <=> CoA + oxidized ferredoxin + pyruvate  (intracellular)
   Genes: VV1_1630 or VV1_1631 or VV1_1632 or VV1_2098 or VV2_0469 or VV2_0470 or VV2_0471

12. 2-oxoglutarate:ferredoxin oxidoreductase (decarboxylating), EC 1.2.7.3
   2 H(+) + CO(2) + 2 reduced ferredoxin + succinyl-CoA(5-) <=> CoA + 2 oxidized ferredoxin + 2-oxoglutarate  (intracellular)
   Genes: VV1_0156 or VV1_0157 or VV1_1632

13. Isocitrate:NAD+ oxidoreductase (decarboxylating), EC 1.1.1.286, 1.1.1.41
   NAD(+) + isocitrate(3-) <=> NADH(2-) + CO(2) + 2-oxoglutarate  (intracellular)
   Genes: VV1_2118

14. GTP:oxaloacetate carboxy-lyase (adding GTP;phosphoenolpyruvate-forming), EC 4.1.1.32
   H(+) + oxaloacetate + GTP <=> CO(2) + GDP(2-) + phosphoenolpyruvate  (intracellular)
   Genes: VV1_0881 or VV1_1369

15. ITP:oxaloacetate carboxy-lyase (adding ITP; phosphoenolpyruvate-forming), EC 4.1.1.32, 4.1.1.49
   H(+) + CO(2) + phosphoenolpyruvate + IDP <=> ITP(3-) + oxaloacetate  (intracellular)
   Genes: VV1_0881 or VV1_1369

16. Succinate:CoA ligase (IDP-forming), EC 6.2.1.4
   H(+) + phosphate + IDP + succinyl-CoA(5-) <=> CoA + succinate(2-) + ITP(3-)  (intracellular)
   Genes: VV1_0154 or VV1_0155

17. Succinate:CoA ligase (ADP-forming), EC 6.2.1.4, 6.2.1.5
   ADP + phosphate + succinyl-CoA(5-) <=> CoA + succinate(2-) + ATP  (intracellular)
   Genes: VV1_0154 or VV1_0155

18. Succinate:CoA ligase (GDP-forming), EC 6.2.1.4
   H(+) + CoA + succinate(2-) + GTP <=> GDP(2-) + phosphate + succinyl-CoA(5-)  (intracellular)
   Genes: VV1_0154 or VV1_0155

19. succinyl-CoA:enzyme N6-(dihydrolipoyl)lysine S-succinyltransferase, EC 2.3.1.61
   dihydrolipoylprotein + succinyl-CoA(5-) <=> CoA + [Dihydrolipoyllysine-residue succinyltransferase] S-succinyldihydrolipoyllysine  (intracellular)
   Genes: VV1_0156 or VV1_0157 or VV1_1632

20. Succinate:ubiquinone oxidoreductase, EC 1.3.5.1
   succinate(2-) + Ubiquinone <=> Ubiquinol + fumarate(2-)  (intracellular)
   Genes: VV1_0158 or VV1_0159 or VV1_0160 or VV1_0161 or VV1_1266 or VV1_1267 or VV1_1268 or VV1_1269

21. (S)-malate hydro-lyase (fumarate-forming), EC 4.2.1.2
   H2O + fumarate(2-) <=> (S)-malate  (intracellular)
   Genes: VV1_2266 or MetaCyc_GIYM_2020_MONOMER

22. (S)-malate:NAD+ oxidoreductase, EC 1.1.1.299, 1.1.1.37, 1.1.1.38
   H(+) + NADH(2-) + oxaloacetate <=> NAD(+) + (S)-malate  (intracellular)
   Genes: VV1_0673 or MetaCyc_GIYM_626_MONOMER

23. enzyme N6-(dihydrolipoyl)lysine:NAD+ oxidoreductase, EC 1.8.1.4
   H(+) + NADH(2-) + Enzyme N6-(lipoyl)lysine <=> dihydrolipoylprotein + NAD(+)  (intracellular)
   Genes: VV1_1632 or VV1_0156 or VV1_0157 or VV1_1630 or VV1_1631 or VV2_0469 or VV2_0470 or VV2_0471

24. Pyruvate:carbon-dioxide ligase (ADP-forming), EC 6.4.1.1
   pyruvate + ATP + bicarbonate <=> H(+) + oxaloacetate + ADP + phosphate  (intracellular)
   Genes: VV1_1600 or VV1_1601 or VV1_1602

25. Isocitrate:NADP+ oxidoreductase, EC 1.1.1.42
   H(+) + oxalatosuccinate(3-) + NADPH <=> NADP(+) + isocitrate(3-)  (intracellular)
   Genes: VV1_2118

26. isocitrate hydro-lyase (cis-aconitate-forming), EC 4.2.1.3
   H2O + cis-aconitate(3-) <=> isocitrate(3-)  (intracellular)
   Genes: VV1_1653 or VV1_2730

Genes: VV1_1630, VV2_0469, VV2_0470, VV1_0647, VV1_0648, VV1_1031, VV1_1032, VV1_1631, VV1_1632, VV2_0471, MetaCyc_GIYM_3325_MONOMER, MetaCyc_GIYM_1437_MONOMER, VV1_0156, VV1_0157, VV1_0881, VV1_1369, MetaCyc_GIYM_828_MONOMER, VV1_0154, VV1_0155, VV1_2118, MetaCyc_GIYM_1883_MONOMER, VV1_2266, MetaCyc_GIYM_2020_MONOMER, VV1_1653, VV1_2730, MetaCyc_GIYM_1456_MONOMER, VV1_0162, MetaCyc_GIYM_152_MONOMER, VV1_0673, MetaCyc_GIYM_626_MONOMER, VV1_2098, VV1_1600, VV1_1601, VV1_1602, VV1_0158, VV1_0159, VV1_0160, VV1_0161, VV1_1266, VV1_1267, VV1_1268, VV1_1269

Subsystem: Citrate cycle (TCA cycle)